Transport reactions in Homo sapiens (part 6 of 21)
Subsystem of blankName (saracardoso/Metabolic_Models), a genome-scale metabolic model of Homo sapiens. It holds 4034 reactions and 586 genes.

reaction | equation | compartment | EC | gene rule | PMID
MAR05732 | asparagine [cytosol] + leucine [extracellular] + Na+ [extracellular] -> asparagine [extracellular] + leucine [cytosol] + Na+ [cytosol] | several | - | SLC7A6 | 14770309, 14770310
MAR05762 | asparagine [extracellular] + Na+ [extracellular] + proline [cytosol] -> asparagine [cytosol] + Na+ [cytosol] + proline [extracellular] | several | - | SLC7A6 | 14770309, 14770310
MAR05747 | asparagine [cytosol] + Na+ [extracellular] + proline [extracellular] -> asparagine [extracellular] + Na+ [cytosol] + proline [cytosol] | several | - | SLC7A6 | 14770309, 14770310
MAR05763 | asparagine [extracellular] + Na+ [extracellular] + valine [cytosol] -> asparagine [cytosol] + Na+ [cytosol] + valine [extracellular] | several | - | SLC7A6 | 14770309, 14770310
MAR05778 | asparagine [cytosol] + Na+ [extracellular] + valine [extracellular] -> asparagine [extracellular] + Na+ [cytosol] + valine [cytosol] | several | - | SLC7A6 | 14770309, 14770310
MAR05764 | asparagine [extracellular] + Na+ [extracellular] + threonine [cytosol] -> asparagine [cytosol] + Na+ [cytosol] + threonine [extracellular] | several | - | SLC7A6 or SLC1A5 | 14770309, 14770310
MAR05793 | asparagine [cytosol] + Na+ [extracellular] + threonine [extracellular] -> asparagine [extracellular] + Na+ [cytosol] + threonine [cytosol] | several | - | SLC7A6 or SLC1A5 | 14770309, 14770310
MAR05765 | asparagine [extracellular] + homoserine [cytosol] + Na+ [extracellular] -> asparagine [cytosol] + homoserine [extracellular] + Na+ [cytosol] | several | - | SLC7A6 | 14770309, 14770310
MAR05808 | asparagine [cytosol] + homoserine [extracellular] + Na+ [extracellular] -> asparagine [extracellular] + homoserine [cytosol] + Na+ [cytosol] | several | - | SLC7A6 | 14770309, 14770310
MAR05766 | asparagine [extracellular] + isoleucine [cytosol] + Na+ [extracellular] -> asparagine [cytosol] + isoleucine [extracellular] + Na+ [cytosol] | several | - | SLC7A6 | 14770309, 14770310
MAR05823 | asparagine [cytosol] + isoleucine [extracellular] + Na+ [extracellular] -> asparagine [extracellular] + isoleucine [cytosol] + Na+ [cytosol] | several | - | SLC7A6 | 14770309, 14770310
MAR05882 | asparagine [extracellular] + lysine [cytosol] + Na+ [extracellular] -> asparagine [cytosol] + lysine [extracellular] + Na+ [cytosol] | several | - | SLC7A6 | 14770309, 14770310
MAR05918 | asparagine [cytosol] + lysine [extracellular] -> asparagine [extracellular] + lysine [cytosol] | several | - | SLC7A9 and SLC7A6 and SLC3A1 | 14770309, 14770310
MAR05884 | asparagine [extracellular] + Na+ [extracellular] + ornithine [cytosol] -> asparagine [cytosol] + Na+ [cytosol] + ornithine [extracellular] | several | - | SLC7A6 | 14770309, 14770310
MAR05950 | asparagine [cytosol] + ornithine [extracellular] -> asparagine [extracellular] + ornithine [cytosol] | several | - | SLC7A9 and SLC7A6 and SLC3A1 | 14770309, 14770310
MAR05885 | asparagine [extracellular] + histidine [cytosol] + Na+ [extracellular] -> asparagine [cytosol] + histidine [extracellular] + Na+ [cytosol] | several | - | SLC7A6 | 14770309, 14770310
MAR05966 | asparagine [cytosol] + histidine [extracellular] -> asparagine [extracellular] + histidine [cytosol] | several | - | SLC7A9 and SLC7A6 and SLC3A1 | 14770309, 14770310
MAR05886 | asparagine [extracellular] + citrulline [cytosol] + Na+ [extracellular] -> asparagine [cytosol] + citrulline [extracellular] + Na+ [cytosol] | several | - | SLC7A6 | 14770309, 14770310
MAR05982 | asparagine [cytosol] + citrulline [extracellular] -> asparagine [extracellular] + citrulline [cytosol] | several | - | SLC7A9 and SLC7A6 and SLC3A1 | 14770309, 14770310
MAR06382 | asparagine [extracellular] + H+ [cytosol] + Na+ [extracellular] -> asparagine [cytosol] + H+ [extracellular] + Na+ [cytosol] | several | - | SLC38A5 or SLC38A1 or SLC38A2 or SLC38A4 or SLC6A14 | 12845534 Closed in the default model.
MAR05096 | asparagine [cytosol] -> asparagine [mitochondria] | several | - | - | 11452978 Closed in the default model.
MAR06865: Transport of L-Asparagine by Atb0 Transporter | asparagine [extracellular] + chloride [extracellular] + 2 Na+ [extracellular] -> asparagine [cytosol] + chloride [cytosol] + 2 Na+ [cytosol] | several | - | SLC6A14 | 18195088 Closed in the default model.
MAR09872: Asparagine Transport by B0At3 | asparagine [extracellular] + chloride [extracellular] + Na+ [extracellular] -> asparagine [cytosol] + chloride [cytosol] + Na+ [cytosol] | several | - | CLTRN and SLC6A18 | - Closed in the default model.
MAR04849 | citrulline [cytosol] -> citrulline [extracellular] | several | - | SLC7A2 | 14770310, 11004451, 15465786, 16082501, 17466261, 7718542, 10049700, 10072483, 10391915, 10574970, 11311135, 11389679, 11557028, 11564694, 11742812, 11827462, 12117417, 12824232, 14574404, 7690540, 9751058, 9759917, 12883891, 16288981, 1904693, 4424190, 6432599, 9868191 Closed in the default model.
MAR04995 | citrulline [extracellular] + H+ [extracellular] + ornithine [cytosol] -> citrulline [cytosol] + H+ [cytosol] + ornithine [extracellular] | several | - | - | 14770309, 14770310 Closed in the default model.
MAR05581 | citrulline [cytosol] + lysine [extracellular] <-> citrulline [extracellular] + lysine [cytosol] | several | - | SLC7A6 or SLC7A5 | 14770309, 14770310
MAR05586 | citrulline [cytosol] + histidine [extracellular] <-> citrulline [extracellular] + histidine [cytosol] | several | - | SLC7A6 or SLC7A5 | 14770309, 14770310
MAR05971 | citrulline [extracellular] + glycine [cytosol] -> citrulline [cytosol] + glycine [extracellular] | several | - | SLC7A9 and SLC7A6 and SLC3A1 | 14770309, 14770310
MAR05831 | citrulline [cytosol] + glycine [extracellular] + Na+ [extracellular] -> citrulline [extracellular] + glycine [cytosol] + Na+ [cytosol] | several | - | SLC7A6 | 14770309, 14770310
MAR05973 | citrulline [extracellular] + glutamine [cytosol] -> citrulline [cytosol] + glutamine [extracellular] | several | - | SLC7A9 and SLC7A6 and SLC3A1 | 14770309, 14770310
MAR05841 | citrulline [cytosol] + glutamine [extracellular] + Na+ [extracellular] -> citrulline [extracellular] + glutamine [cytosol] + Na+ [cytosol] | several | - | SLC7A6 | 14770309, 14770310
MAR05974 | citrulline [extracellular] + serine [cytosol] -> citrulline [cytosol] + serine [extracellular] | several | - | SLC7A9 and SLC7A6 and SLC3A1 | 14770309, 14770310
MAR05846 | citrulline [cytosol] + Na+ [extracellular] + serine [extracellular] -> citrulline [extracellular] + Na+ [cytosol] + serine [cytosol] | several | - | SLC7A6 | 14770309, 14770310
MAR05975 | citrulline [extracellular] + methionine [cytosol] -> citrulline [cytosol] + methionine [extracellular] | several | - | SLC7A9 and SLC7A6 and SLC3A1 | 14770309, 14770310
MAR05851 | citrulline [cytosol] + methionine [extracellular] + Na+ [extracellular] -> citrulline [extracellular] + methionine [cytosol] + Na+ [cytosol] | several | - | SLC7A6 | 14770309, 14770310
MAR05976 | citrulline [extracellular] + tryptophan [cytosol] -> citrulline [cytosol] + tryptophan [extracellular] | several | - | SLC7A9 and SLC7A6 and SLC3A1 | 14770309, 14770310
MAR05856 | citrulline [cytosol] + Na+ [extracellular] + tryptophan [extracellular] -> citrulline [extracellular] + Na+ [cytosol] + tryptophan [cytosol] | several | - | SLC7A6 | 14770309, 14770310
MAR05977 | citrulline [extracellular] + phenylalanine [cytosol] -> citrulline [cytosol] + phenylalanine [extracellular] | several | - | SLC7A9 and SLC7A6 and SLC3A1 | 14770309, 14770310
MAR05861 | citrulline [cytosol] + Na+ [extracellular] + phenylalanine [extracellular] -> citrulline [extracellular] + Na+ [cytosol] + phenylalanine [cytosol] | several | - | SLC7A6 | 14770309, 14770310
MAR05978 | citrulline [extracellular] + tyrosine [cytosol] -> citrulline [cytosol] + tyrosine [extracellular] | several | - | SLC7A9 and SLC7A6 and SLC3A1 | 14770309, 14770310
MAR05866 | citrulline [cytosol] + Na+ [extracellular] + tyrosine [extracellular] -> citrulline [extracellular] + Na+ [cytosol] + tyrosine [cytosol] | several | - | SLC7A6 | 14770309, 14770310
MAR05979 | citrulline [extracellular] + cysteine [cytosol] -> citrulline [cytosol] + cysteine [extracellular] | several | - | SLC7A9 and SLC7A6 and SLC3A1 | 14770309, 14770310
MAR05871 | citrulline [cytosol] + cysteine [extracellular] + Na+ [extracellular] -> citrulline [extracellular] + cysteine [cytosol] + Na+ [cytosol] | several | - | SLC7A6 | 14770309, 14770310
MAR05980 | citrulline [extracellular] + leucine [cytosol] -> citrulline [cytosol] + leucine [extracellular] | several | - | SLC7A9 and SLC7A6 and SLC3A1 | 14770309, 14770310
MAR05876 | citrulline [cytosol] + leucine [extracellular] + Na+ [extracellular] -> citrulline [extracellular] + leucine [cytosol] + Na+ [cytosol] | several | - | SLC7A6 | 14770309, 14770310
MAR05981 | citrulline [extracellular] + proline [cytosol] -> citrulline [cytosol] + proline [extracellular] | several | - | SLC7A9 and SLC7A6 and SLC3A1 | 14770309, 14770310
MAR05881 | citrulline [cytosol] + Na+ [extracellular] + proline [extracellular] -> citrulline [extracellular] + Na+ [cytosol] + proline [cytosol] | several | - | SLC7A6 | 14770309, 14770310
MAR05983 | citrulline [extracellular] + valine [cytosol] -> citrulline [cytosol] + valine [extracellular] | several | - | SLC7A9 and SLC7A6 and SLC3A1 | 14770309, 14770310
MAR05891 | citrulline [cytosol] + Na+ [extracellular] + valine [extracellular] -> citrulline [extracellular] + Na+ [cytosol] + valine [cytosol] | several | - | SLC7A6 | 14770309, 14770310
MAR05984 | citrulline [extracellular] + threonine [cytosol] -> citrulline [cytosol] + threonine [extracellular] | several | - | SLC7A9 and SLC7A6 and SLC3A1 | 14770309, 14770310
MAR05896 | citrulline [cytosol] + Na+ [extracellular] + threonine [extracellular] -> citrulline [extracellular] + Na+ [cytosol] + threonine [cytosol] | several | - | SLC7A6 | 14770309, 14770310
MAR05985 | citrulline [extracellular] + homoserine [cytosol] -> citrulline [cytosol] + homoserine [extracellular] | several | - | SLC7A9 and SLC7A6 and SLC3A1 | 14770309, 14770310
MAR05901 | citrulline [cytosol] + homoserine [extracellular] + Na+ [extracellular] -> citrulline [extracellular] + homoserine [cytosol] + Na+ [cytosol] | several | - | SLC7A6 | 14770309, 14770310
MAR05986 | citrulline [extracellular] + isoleucine [cytosol] -> citrulline [cytosol] + isoleucine [extracellular] | several | - | SLC7A9 and SLC7A6 and SLC3A1 | 14770309, 14770310
MAR05906 | citrulline [cytosol] + isoleucine [extracellular] + Na+ [extracellular] -> citrulline [extracellular] + isoleucine [cytosol] + Na+ [cytosol] | several | - | SLC7A6 | 14770309, 14770310
MAR05092 | isoleucine [cytosol] -> isoleucine [extracellular] | several | - | (SLC7A8 and SLC3A2) or SLC7A2 or SLC7A5 or SLC36A1 or SLC7A1 or SLC43A1 or SLC7A7 or SLC7A3 or SLC43A2 | 12930836, 16288981, 911815, 10049700, 10574970, 11389679, 11557028, 11564694, 12824232, 14574404 Closed in the default model.
MAR05316 | isoleucine [extracellular] + Na+ [extracellular] -> isoleucine [cytosol] + Na+ [cytosol] | several | - | SLC6A15 or SLC6A19 or SLC6A14 | 12930836, 17322374 Closed in the default model.
MAR05472 | glycine [cytosol] + isoleucine [extracellular] <-> glycine [extracellular] + isoleucine [cytosol] | several | - | SLC7A5 | 14770309, 14770310
MAR05320 | glycine [extracellular] + Na+ [extracellular] -> glycine [cytosol] + Na+ [cytosol] | several | - | SLC38A1 or SLC38A2 or SLC38A4 or SLC6A19 or SLC6A14 | 12845534, 10823827, 11452978, 15632147 Closed in the default model.
MAR05460 | glycine [cytosol] + serine [extracellular] <-> glycine [extracellular] + serine [cytosol] | several | - | SLC7A5 or SLC7A10 or SLC3A2 | 14770309, 14770310
MAR05462 | glycine [cytosol] + tryptophan [extracellular] <-> glycine [extracellular] + tryptophan [cytosol] | several | - | SLC7A5 | 14770309, 14770310
MAR05463 | glycine [cytosol] + phenylalanine [extracellular] <-> glycine [extracellular] + phenylalanine [cytosol] | several | - | SLC7A5 | 14770309, 14770310
MAR05464 | glycine [cytosol] + tyrosine [extracellular] <-> glycine [extracellular] + tyrosine [cytosol] | several | - | SLC7A5 | 14770309, 14770310
MAR05466 | glycine [cytosol] + leucine [extracellular] <-> glycine [extracellular] + leucine [cytosol] | several | - | SLC7A5 | 14770309, 14770310
MAR05467 | glycine [cytosol] + proline [extracellular] <-> glycine [extracellular] + proline [cytosol] | several | - | SLC7A5 | 14770309, 14770310
MAR05469 | glycine [cytosol] + valine [extracellular] <-> glycine [extracellular] + valine [cytosol] | several | - | SLC7A5 | 14770309, 14770310
MAR05470 | glycine [cytosol] + threonine [extracellular] <-> glycine [extracellular] + threonine [cytosol] | several | - | SLC7A5 or SLC7A10 or SLC3A2 | 14770309, 14770310
MAR05471 | glycine [cytosol] + homoserine [extracellular] <-> glycine [extracellular] + homoserine [cytosol] | several | - | SLC7A5 | 14770309, 14770310
MAR05588 | glutamine [cytosol] + glycine [extracellular] + Na+ [extracellular] -> glutamine [extracellular] + glycine [cytosol] + Na+ [cytosol] | several | - | SLC7A6 or SLC7A5 | 14770309, 14770310
MAR05493 | glutamine [cytosol] + leucine [extracellular] <-> glutamine [extracellular] + leucine [cytosol] | several | - | SLC7A5 | 14770309, 14770310
MAR05494 | glutamine [cytosol] + proline [extracellular] <-> glutamine [extracellular] + proline [cytosol] | several | - | SLC7A5 | 14770309, 14770310
MAR05496 | glutamine [cytosol] + valine [extracellular] <-> glutamine [extracellular] + valine [cytosol] | several | - | SLC7A5 | 14770309, 14770310
MAR05497 | glutamine [cytosol] + threonine [extracellular] <-> glutamine [extracellular] + threonine [cytosol] | several | - | SLC7A5 or SLC7A10 or SLC3A2 | 14770309, 14770310
MAR05498 | glutamine [cytosol] + homoserine [extracellular] <-> glutamine [extracellular] + homoserine [cytosol] | several | - | SLC7A5 | 14770309, 14770310
MAR05499 | glutamine [cytosol] + isoleucine [extracellular] <-> glutamine [extracellular] + isoleucine [cytosol] | several | - | SLC7A5 | 14770309, 14770310
MAR05617 | glutamine [extracellular] + glycine [cytosol] + Na+ [extracellular] -> glutamine [cytosol] + glycine [extracellular] + Na+ [cytosol] | several | - | SLC7A6 or SLC7A5 | 14770309, 14770310
MAR05634 | glutamine [cytosol] + Na+ [extracellular] + serine [extracellular] -> glutamine [extracellular] + Na+ [cytosol] + serine [cytosol] | several | - | SLC7A6 or SLC1A5 | 14770309, 14770310
MAR05619 | glutamine [extracellular] + Na+ [extracellular] + serine [cytosol] -> glutamine [cytosol] + Na+ [cytosol] + serine [extracellular] | several | - | SLC7A6 or SLC1A5 | 14770309, 14770310
MAR05649 | glutamine [cytosol] + methionine [extracellular] + Na+ [extracellular] -> glutamine [extracellular] + methionine [cytosol] + Na+ [cytosol] | several | - | SLC7A6 or SLC7A5 | 14770309, 14770310
MAR05620 | glutamine [extracellular] + methionine [cytosol] + Na+ [extracellular] -> glutamine [cytosol] + methionine [extracellular] + Na+ [cytosol] | several | - | SLC7A6 or SLC7A5 | 14770309, 14770310
MAR05664 | glutamine [cytosol] + Na+ [extracellular] + tryptophan [extracellular] -> glutamine [extracellular] + Na+ [cytosol] + tryptophan [cytosol] | several | - | SLC7A6 or SLC7A5 | 14770309, 14770310
MAR05621 | glutamine [extracellular] + Na+ [extracellular] + tryptophan [cytosol] -> glutamine [cytosol] + Na+ [cytosol] + tryptophan [extracellular] | several | - | SLC7A6 or SLC7A5 | 14770309, 14770310
MAR05679 | glutamine [cytosol] + Na+ [extracellular] + phenylalanine [extracellular] -> glutamine [extracellular] + Na+ [cytosol] + phenylalanine [cytosol] | several | - | SLC7A6 | 14770309, 14770310
MAR05622 | glutamine [extracellular] + Na+ [extracellular] + phenylalanine [cytosol] -> glutamine [cytosol] + Na+ [cytosol] + phenylalanine [extracellular] | several | - | SLC7A6 or SLC7A5 | 14770309, 14770310
MAR05694 | glutamine [cytosol] + Na+ [extracellular] + tyrosine [extracellular] -> glutamine [extracellular] + Na+ [cytosol] + tyrosine [cytosol] | several | - | SLC7A6 | 14770309, 14770310
MAR05623 | glutamine [extracellular] + Na+ [extracellular] + tyrosine [cytosol] -> glutamine [cytosol] + Na+ [cytosol] + tyrosine [extracellular] | several | - | SLC7A6 or SLC7A5 | 14770309, 14770310
MAR05709 | cysteine [extracellular] + glutamine [cytosol] + Na+ [extracellular] -> cysteine [cytosol] + glutamine [extracellular] + Na+ [cytosol] | several | - | SLC7A6 or SLC1A5 or SLC1A4 | 14770309, 14770310
MAR05553 | cysteine [cytosol] + valine [extracellular] <-> cysteine [extracellular] + valine [cytosol] | several | - | SLC7A5 | 14770309, 14770310
MAR05554 | cysteine [cytosol] + threonine [extracellular] <-> cysteine [extracellular] + threonine [cytosol] | several | - | SLC7A5 | 14770309, 14770310
MAR05555 | cysteine [cytosol] + homoserine [extracellular] <-> cysteine [extracellular] + homoserine [cytosol] | several | - | SLC7A5 | 14770309, 14770310
MAR05556 | cysteine [cytosol] + isoleucine [extracellular] <-> cysteine [extracellular] + isoleucine [cytosol] | several | - | SLC7A5 | 14770309, 14770310
MAR05707 | cysteine [extracellular] + glycine [cytosol] + Na+ [extracellular] -> cysteine [cytosol] + glycine [extracellular] + Na+ [cytosol] | several | - | SLC7A6 | 14770309, 14770310
MAR05594 | cysteine [cytosol] + glycine [extracellular] + Na+ [extracellular] -> cysteine [extracellular] + glycine [cytosol] + Na+ [cytosol] | several | - | SLC7A6 or SLC7A5 | 14770309, 14770310
MAR05710 | cysteine [extracellular] + Na+ [extracellular] + serine [cytosol] -> cysteine [cytosol] + Na+ [cytosol] + serine [extracellular] | several | - | SLC7A6 or SLC1A5 or SLC1A4 | 14770309, 14770310
MAR05624 | cysteine [cytosol] + glutamine [extracellular] + Na+ [extracellular] -> cysteine [extracellular] + glutamine [cytosol] + Na+ [cytosol] | several | - | SLC7A6 or SLC1A5 | 14770309, 14770310
MAR05711 | cysteine [extracellular] + methionine [cytosol] + Na+ [extracellular] -> cysteine [cytosol] + methionine [extracellular] + Na+ [cytosol] | several | - | SLC7A6 | 14770309, 14770310
MAR05639 | cysteine [cytosol] + Na+ [extracellular] + serine [extracellular] -> cysteine [extracellular] + Na+ [cytosol] + serine [cytosol] | several | - | SLC7A6 or SLC1A5 or SLC1A4 | 14770309, 14770310
MAR05712 | cysteine [extracellular] + Na+ [extracellular] + tryptophan [cytosol] -> cysteine [cytosol] + Na+ [cytosol] + tryptophan [extracellular] | several | - | SLC7A6 | 14770309, 14770310
MAR05654 | cysteine [cytosol] + methionine [extracellular] + Na+ [extracellular] -> cysteine [extracellular] + methionine [cytosol] + Na+ [cytosol] | several | - | SLC7A6 or SLC7A5 | 14770309, 14770310
MAR05713 | cysteine [extracellular] + Na+ [extracellular] + phenylalanine [cytosol] -> cysteine [cytosol] + Na+ [cytosol] + phenylalanine [extracellular] | several | - | SLC7A6 | 14770309, 14770310
MAR05669 | cysteine [cytosol] + Na+ [extracellular] + tryptophan [extracellular] -> cysteine [extracellular] + Na+ [cytosol] + tryptophan [cytosol] | several | - | SLC7A6 or SLC7A5 | 14770309, 14770310
MAR05714 | cysteine [extracellular] + Na+ [extracellular] + tyrosine [cytosol] -> cysteine [cytosol] + Na+ [cytosol] + tyrosine [extracellular] | several | - | SLC7A6 | 14770309, 14770310
MAR05684 | cysteine [cytosol] + Na+ [extracellular] + phenylalanine [extracellular] -> cysteine [extracellular] + Na+ [cytosol] + phenylalanine [cytosol] | several | - | SLC7A6 | 14770309, 14770310
MAR05715 | cysteine [extracellular] + leucine [cytosol] + Na+ [extracellular] -> cysteine [cytosol] + leucine [extracellular] + Na+ [cytosol] | several | - | SLC7A6 | 14770309, 14770310
MAR05699 | cysteine [cytosol] + Na+ [extracellular] + tyrosine [extracellular] -> cysteine [extracellular] + Na+ [cytosol] + tyrosine [cytosol] | several | - | SLC7A6 | 14770309, 14770310
MAR05716 | cysteine [extracellular] + Na+ [extracellular] + proline [cytosol] -> cysteine [cytosol] + Na+ [cytosol] + proline [extracellular] | several | - | SLC7A6 | 14770309, 14770310
MAR05730 | cysteine [cytosol] + leucine [extracellular] + Na+ [extracellular] -> cysteine [extracellular] + leucine [cytosol] + Na+ [cytosol] | several | - | SLC7A6 | 14770309, 14770310
MAR05718 | cysteine [extracellular] + Na+ [extracellular] + valine [cytosol] -> cysteine [cytosol] + Na+ [cytosol] + valine [extracellular] | several | - | SLC7A6 | 14770309, 14770310
MAR05745 | cysteine [cytosol] + Na+ [extracellular] + proline [extracellular] -> cysteine [extracellular] + Na+ [cytosol] + proline [cytosol] | several | - | SLC7A6 | 14770309, 14770310
MAR05719 | cysteine [extracellular] + Na+ [extracellular] + threonine [cytosol] -> cysteine [cytosol] + Na+ [cytosol] + threonine [extracellular] | several | - | SLC7A6 or SLC1A5 or SLC1A4 or SLC7A11 | 14770309, 14770310 Closed in the default model.
MAR05775 | cysteine [cytosol] + Na+ [extracellular] + valine [extracellular] -> cysteine [extracellular] + Na+ [cytosol] + valine [cytosol] | several | - | SLC7A6 | 14770309, 14770310
MAR05720 | cysteine [extracellular] + homoserine [cytosol] + Na+ [extracellular] -> cysteine [cytosol] + homoserine [extracellular] + Na+ [cytosol] | several | - | SLC7A6 | 14770309, 14770310
MAR05790 | cysteine [cytosol] + Na+ [extracellular] + threonine [extracellular] -> cysteine [extracellular] + Na+ [cytosol] + threonine [cytosol] | several | - | SLC7A6 or SLC1A5 or SLC1A4 | 14770309, 14770310
MAR05721 | cysteine [extracellular] + isoleucine [cytosol] + Na+ [extracellular] -> cysteine [cytosol] + isoleucine [extracellular] + Na+ [cytosol] | several | - | SLC7A6 | 14770309, 14770310
MAR05805 | cysteine [cytosol] + homoserine [extracellular] + Na+ [extracellular] -> cysteine [extracellular] + homoserine [cytosol] + Na+ [cytosol] | several | - | SLC7A6 | 14770309, 14770310
MAR05867 | cysteine [extracellular] + lysine [cytosol] + Na+ [extracellular] -> cysteine [cytosol] + lysine [extracellular] + Na+ [cytosol] | several | - | SLC7A6 | 14770309, 14770310
MAR05820 | cysteine [cytosol] + isoleucine [extracellular] + Na+ [extracellular] -> cysteine [extracellular] + isoleucine [cytosol] + Na+ [cytosol] | several | - | SLC7A6 | 14770309, 14770310
MAR05869 | cysteine [extracellular] + Na+ [extracellular] + ornithine [cytosol] -> cysteine [cytosol] + Na+ [cytosol] + ornithine [extracellular] | several | - | SLC7A6 | 14770309, 14770310
MAR05915 | cysteine [cytosol] + lysine [extracellular] -> cysteine [extracellular] + lysine [cytosol] | several | - | SLC7A9 and SLC7A6 and SLC3A1 | 14770309, 14770310
MAR05870 | cysteine [extracellular] + histidine [cytosol] + Na+ [extracellular] -> cysteine [cytosol] + histidine [extracellular] + Na+ [cytosol] | several | - | SLC7A6 | 14770309, 14770310
MAR05947 | cysteine [cytosol] + ornithine [extracellular] -> cysteine [extracellular] + ornithine [cytosol] | several | - | SLC7A9 and SLC7A6 and SLC3A1 | 14770309, 14770310
MAR06377 | cysteine [extracellular] + Na+ [extracellular] -> cysteine [cytosol] + Na+ [cytosol] | several | - | SLC6A15 or SLC1A5 or SLC1A4 or SLC38A4 or SLC6A19 or SLC6A14 | 12845534, 10823827, 11452978, 15632147 Closed in the default model.
MAR05963 | cysteine [cytosol] + histidine [extracellular] -> cysteine [extracellular] + histidine [cytosol] | several | - | SLC7A9 and SLC7A6 and SLC3A1 | 14770309, 14770310
MAR09599 | chloride [extracellular] + cysteine [extracellular] + 2 Na+ [extracellular] -> chloride [cytosol] + cysteine [cytosol] + 2 Na+ [cytosol] | several | - | SLC6A9 or SLC6A14 | - Closed in the default model.
MAR05121 | cysteine [cytosol] -> cysteine [mitochondria] | several | - | - | 911815, 12930836, 16288981
MAR06887: Transport of L-Cysteine with Symport of Sodium And Antiport of Proton by Snat5 Transporter | cysteine [extracellular] + H+ [cytosol] + Na+ [extracellular] <-> cysteine [cytosol] + H+ [extracellular] + Na+ [cytosol] | several | - | SLC38A5 | 12845534, 4652039, 18195088
MAR09876: Cysteine Transport by B0At3 | chloride [extracellular] + cysteine [extracellular] + Na+ [extracellular] -> chloride [cytosol] + cysteine [cytosol] + Na+ [cytosol] | several | - | CLTRN and SLC6A18 | - Closed in the default model.
MAR05070 | histidine [cytosol] -> histidine [extracellular] | several | - | (SLC7A8 and SLC3A2) or SLC7A2 or SLC7A5 or SLC36A1 or SLC7A1 or SLC43A1 or SLC7A7 or SLC7A3 or SLC43A2 | 14770310, 11004451, 15465786, 16082501, 17466261, 7718542, 10049700, 10072483, 10391915, 10574970, 11311135, 11389679, 11557028, 11564694, 11742812, 11827462, 12117417, 12824232, 14574404, 7690540, 9751058, 9759917, 12883891, 16288981, 1904693, 4424190, 6432599, 9868191 Closed in the default model.
MAR05333 | histidine [extracellular] + Na+ [extracellular] -> histidine [cytosol] + Na+ [cytosol] | several | - | SLC38A2 or SLC38A4 or SLC6A14 | 10823827, 12845534 Closed in the default model.
MAR05580 | histidine [cytosol] + lysine [extracellular] <-> histidine [extracellular] + lysine [cytosol] | several | - | SLC7A6 or SLC7A5 | 14770309, 14770310
MAR05335 | H+ [cytosol] + histidine [extracellular] + 2 Na+ [extracellular] -> H+ [extracellular] + histidine [cytosol] + 2 Na+ [cytosol] | several | - | SLC38A3 | - Closed in the default model.
MAR05585 | histidine [cytosol] + ornithine [extracellular] <-> histidine [extracellular] + ornithine [cytosol] | several | - | SLC7A6 or SLC7A5 | 14770309, 14770310
MAR05955 | glycine [cytosol] + histidine [extracellular] -> glycine [extracellular] + histidine [cytosol] | several | - | SLC7A9 and SLC7A6 and SLC3A1 | 14770309, 14770310
MAR05589 | glycine [extracellular] + Na+ [extracellular] + serine [cytosol] -> glycine [cytosol] + Na+ [cytosol] + serine [extracellular] | several | - | SLC7A6 or SLC7A5 | 14770309, 14770310
MAR05632 | glycine [cytosol] + Na+ [extracellular] + serine [extracellular] -> glycine [extracellular] + Na+ [cytosol] + serine [cytosol] | several | - | SLC7A6 or SLC7A5 | 14770309, 14770310
MAR05590 | glycine [extracellular] + methionine [cytosol] + Na+ [extracellular] -> glycine [cytosol] + methionine [extracellular] + Na+ [cytosol] | several | - | SLC7A6 or SLC7A5 | 14770309, 14770310
MAR05647 | glycine [cytosol] + methionine [extracellular] + Na+ [extracellular] -> glycine [extracellular] + methionine [cytosol] + Na+ [cytosol] | several | - | SLC7A6 or SLC7A5 | 14770309, 14770310
MAR05591 | glycine [extracellular] + Na+ [extracellular] + tryptophan [cytosol] -> glycine [cytosol] + Na+ [cytosol] + tryptophan [extracellular] | several | - | SLC7A6 or SLC7A5 | 14770309, 14770310
MAR05662 | glycine [cytosol] + Na+ [extracellular] + tryptophan [extracellular] -> glycine [extracellular] + Na+ [cytosol] + tryptophan [cytosol] | several | - | SLC7A6 or SLC7A5 | 14770309, 14770310
MAR05592 | glycine [extracellular] + Na+ [extracellular] + phenylalanine [cytosol] -> glycine [cytosol] + Na+ [cytosol] + phenylalanine [extracellular] | several | - | SLC7A6 or SLC7A5 | 14770309, 14770310
MAR05677 | glycine [cytosol] + Na+ [extracellular] + phenylalanine [extracellular] -> glycine [extracellular] + Na+ [cytosol] + phenylalanine [cytosol] | several | - | SLC7A6 | 14770309, 14770310
MAR05593 | glycine [extracellular] + Na+ [extracellular] + tyrosine [cytosol] -> glycine [cytosol] + Na+ [cytosol] + tyrosine [extracellular] | several | - | SLC7A6 or SLC7A5 | 14770309, 14770310
MAR05692 | glycine [cytosol] + Na+ [extracellular] + tyrosine [extracellular] -> glycine [extracellular] + Na+ [cytosol] + tyrosine [cytosol] | several | - | SLC7A6 | 14770309, 14770310
MAR05595 | glycine [extracellular] + leucine [cytosol] + Na+ [extracellular] -> glycine [cytosol] + leucine [extracellular] + Na+ [cytosol] | several | - | SLC7A6 or SLC7A5 | 14770309, 14770310
MAR05722 | glycine [cytosol] + leucine [extracellular] + Na+ [extracellular] -> glycine [extracellular] + leucine [cytosol] + Na+ [cytosol] | several | - | SLC7A6 | 14770309, 14770310
MAR05596 | glycine [extracellular] + Na+ [extracellular] + proline [cytosol] -> glycine [cytosol] + Na+ [cytosol] + proline [extracellular] | several | - | SLC7A6 or SLC7A5 | 14770309, 14770310
MAR05737 | glycine [cytosol] + Na+ [extracellular] + proline [extracellular] -> glycine [extracellular] + Na+ [cytosol] + proline [cytosol] | several | - | SLC7A6 | 14770309, 14770310
MAR05598 | glycine [extracellular] + Na+ [extracellular] + valine [cytosol] -> glycine [cytosol] + Na+ [cytosol] + valine [extracellular] | several | - | SLC7A6 or SLC7A5 | 14770309, 14770310
MAR05767 | glycine [cytosol] + Na+ [extracellular] + valine [extracellular] -> glycine [extracellular] + Na+ [cytosol] + valine [cytosol] | several | - | SLC7A6 | 14770309, 14770310
MAR05599 | glycine [extracellular] + Na+ [extracellular] + threonine [cytosol] -> glycine [cytosol] + Na+ [cytosol] + threonine [extracellular] | several | - | SLC7A6 or SLC7A5 | 14770309, 14770310
MAR05782 | glycine [cytosol] + Na+ [extracellular] + threonine [extracellular] -> glycine [extracellular] + Na+ [cytosol] + threonine [cytosol] | several | - | SLC7A6 | 14770309, 14770310
MAR05600 | glycine [extracellular] + homoserine [cytosol] + Na+ [extracellular] -> glycine [cytosol] + homoserine [extracellular] + Na+ [cytosol] | several | - | SLC7A6 or SLC7A5 | 14770309, 14770310
MAR05797 | glycine [cytosol] + homoserine [extracellular] + Na+ [extracellular] -> glycine [extracellular] + homoserine [cytosol] + Na+ [cytosol] | several | - | SLC7A6 | 14770309, 14770310
MAR05601 | glycine [extracellular] + isoleucine [cytosol] + Na+ [extracellular] -> glycine [cytosol] + isoleucine [extracellular] + Na+ [cytosol] | several | - | SLC7A6 or SLC7A5 | 14770309, 14770310
MAR05812 | glycine [cytosol] + isoleucine [extracellular] + Na+ [extracellular] -> glycine [extracellular] + isoleucine [cytosol] + Na+ [cytosol] | several | - | SLC7A6 | 14770309, 14770310
MAR05827 | glycine [extracellular] + lysine [cytosol] + Na+ [extracellular] -> glycine [cytosol] + lysine [extracellular] + Na+ [cytosol] | several | - | SLC7A6 | 14770309, 14770310
MAR05907 | glycine [cytosol] + lysine [extracellular] -> glycine [extracellular] + lysine [cytosol] | several | - | SLC7A9 and SLC7A6 and SLC3A1 | 14770309, 14770310
MAR05829 | glycine [extracellular] + Na+ [extracellular] + ornithine [cytosol] -> glycine [cytosol] + Na+ [cytosol] + ornithine [extracellular] | several | - | SLC7A6 | 14770309, 14770310
MAR05939 | glycine [cytosol] + ornithine [extracellular] -> glycine [extracellular] + ornithine [cytosol] | several | - | SLC7A9 and SLC7A6 and SLC3A1 | 14770309, 14770310
MAR05830 | glycine [extracellular] + histidine [cytosol] + Na+ [extracellular] -> glycine [cytosol] + histidine [extracellular] + Na+ [cytosol] | several | - | SLC7A6 | 14770309, 14770310
MAR07737 | ATP [cytosol] + 3 glycine [cytosol] + H2O [cytosol] -> ADP [cytosol] + 3 glycine [extracellular] + H+ [cytosol] + Pi [cytosol] | several | - | SLC32A1 | - Closed in the default model.
MAR06371 | glycine [extracellular] + H+ [extracellular] -> glycine [cytosol] + H+ [cytosol] | several | - | SLC36A1 or SLC36A4 or SLC36A3 or SLC36A2 | 12748860
MAR05124 | glycine [cytosol] <-> glycine [mitochondria] | several | - | SLC25A38 | 27476175
MAR03848 | glycine [cytosol] <-> glycine [peroxisome] | several | - | - | -
MAR01386: Transport of Glycine   via Proton Symport, Reversible, Lysosomal | glycine [lysosome] + H+ [lysosome] <-> glycine [cytosol] + H+ [cytosol] | several | 2.7.1.31 | SLC36A1 | 11390972, 11959859
MAR01396: Secretion of Glycine  via Secretory Vesicle (ATP Driven) | ATP [cytosol] + glycine [cytosol] + H2O [cytosol] -> ADP [cytosol] + glycine [extracellular] + H+ [cytosol] + Pi [cytosol] | several | - | SLC32A1 | 12750892, 15383652 Closed in the default model.
MAR07644 | D-alanine [cytosol] + glycine [extracellular] -> D-alanine [extracellular] + glycine [cytosol] | several | - | SLC7A10 and SLC3A2 | - Closed in the default model.
MAR07645 | D-alanine [extracellular] + H+ [extracellular] -> D-alanine [cytosol] + H+ [cytosol] | several | - | SLC36A1 | -
MAR07643 | D-alanine [cytosol] + glutamine [extracellular] -> D-alanine [extracellular] + glutamine [cytosol] | several | - | SLC7A10 and SLC3A2 | - Closed in the default model.
MAR09190 | D-alanine [extracellular] -> D-alanine [cytosol] | several | - | SLC7A10 and SLC3A2 | - Closed in the default model.
MAR07646 | D-alanine [cytosol] -> D-alanine [peroxisome] | several | - | SLC36A1 | -
MAR05724 | glutamine [cytosol] + leucine [extracellular] + Na+ [extracellular] -> glutamine [extracellular] + leucine [cytosol] + Na+ [cytosol] | several | - | SLC7A6 | 14770309, 14770310
MAR05625 | glutamine [extracellular] + leucine [cytosol] + Na+ [extracellular] -> glutamine [cytosol] + leucine [extracellular] + Na+ [cytosol] | several | - | SLC7A6 or SLC7A5 | 14770309, 14770310
MAR05739 | glutamine [cytosol] + Na+ [extracellular] + proline [extracellular] -> glutamine [extracellular] + Na+ [cytosol] + proline [cytosol] | several | - | SLC7A6 | 14770309, 14770310
MAR05626 | glutamine [extracellular] + Na+ [extracellular] + proline [cytosol] -> glutamine [cytosol] + Na+ [cytosol] + proline [extracellular] | several | - | SLC7A6 or SLC7A5 | 14770309, 14770310
MAR05769 | glutamine [cytosol] + Na+ [extracellular] + valine [extracellular] -> glutamine [extracellular] + Na+ [cytosol] + valine [cytosol] | several | - | SLC7A6 | 14770309, 14770310
MAR05628 | glutamine [extracellular] + Na+ [extracellular] + valine [cytosol] -> glutamine [cytosol] + Na+ [cytosol] + valine [extracellular] | several | - | SLC7A6 or SLC7A5 | 14770309, 14770310
MAR05784 | glutamine [cytosol] + Na+ [extracellular] + threonine [extracellular] -> glutamine [extracellular] + Na+ [cytosol] + threonine [cytosol] | several | - | SLC7A6 or SLC1A5 | 14770309, 14770310
MAR05629 | glutamine [extracellular] + Na+ [extracellular] + threonine [cytosol] -> glutamine [cytosol] + Na+ [cytosol] + threonine [extracellular] | several | - | SLC7A6 or SLC1A5 | 14770309, 14770310
MAR05799 | glutamine [cytosol] + homoserine [extracellular] + Na+ [extracellular] -> glutamine [extracellular] + homoserine [cytosol] + Na+ [cytosol] | several | - | SLC7A6 | 14770309, 14770310
MAR05630 | glutamine [extracellular] + homoserine [cytosol] + Na+ [extracellular] -> glutamine [cytosol] + homoserine [extracellular] + Na+ [cytosol] | several | - | SLC7A6 or SLC7A5 | 14770309, 14770310
MAR05814 | glutamine [cytosol] + isoleucine [extracellular] + Na+ [extracellular] -> glutamine [extracellular] + isoleucine [cytosol] + Na+ [cytosol] | several | - | SLC7A6 | 14770309, 14770310
MAR05631 | glutamine [extracellular] + isoleucine [cytosol] + Na+ [extracellular] -> glutamine [cytosol] + isoleucine [extracellular] + Na+ [cytosol] | several | - | SLC7A6 or SLC7A5 | 14770309, 14770310
MAR05909 | glutamine [cytosol] + lysine [extracellular] -> glutamine [extracellular] + lysine [cytosol] | several | - | SLC7A9 and SLC7A6 and SLC3A1 | 14770309, 14770310
MAR05837 | glutamine [extracellular] + lysine [cytosol] + Na+ [extracellular] -> glutamine [cytosol] + lysine [extracellular] + Na+ [cytosol] | several | - | SLC7A6 | 14770309, 14770310
MAR05941 | glutamine [cytosol] + ornithine [extracellular] -> glutamine [extracellular] + ornithine [cytosol] | several | - | SLC7A9 and SLC7A6 and SLC3A1 | 14770309, 14770310
MAR05839 | glutamine [extracellular] + Na+ [extracellular] + ornithine [cytosol] -> glutamine [cytosol] + Na+ [cytosol] + ornithine [extracellular] | several | - | SLC7A6 | 14770309, 14770310
MAR05957 | glutamine [cytosol] + histidine [extracellular] -> glutamine [extracellular] + histidine [cytosol] | several | - | SLC7A9 and SLC7A6 and SLC3A1 | 14770309, 14770310
MAR05840 | glutamine [extracellular] + histidine [cytosol] + Na+ [extracellular] -> glutamine [cytosol] + histidine [extracellular] + Na+ [cytosol] | several | - | SLC7A6 | 14770309, 14770310
MAR05101 | glutamine [cytosol] + H+ [inner mitochondria] -> glutamine [mitochondria] + H+ [mitochondria] | several | - | - | 11004451, 2015813 Closed in the default model.
MAR05102 | glutamine [mitochondria] + H+ [inner mitochondria] -> glutamine [cytosol] + H+ [mitochondria] | several | - | - | - Closed in the default model.
MAR01381: L-Glutamine Transport via Electroneutral Transporter | glutamine [cytosol] -> glutamine [mitochondria] | several | - | - | -